One subsystem of AGORA2 Streptococcus mutans GS 5, a genome-scale metabolic model of Streptococcus mutans GS 5, version 2.01: 24 reactions and 33 genes.

- Acetyl-CoA + L-homoserine <=> O-Acetyl-L-homoserine + CoA in the cytosol. homoserine O-trans-acetylase (EC 2.3.1.31), encoded by SMUGS5_RS03010.
- O-Acetyl-L-homoserine + Hydrogen sulfide => Acetate + H+ + L-homocysteine in the cytosol. O-acetylhomoserine (thiol)-lyase (EC 2.5.1.49), encoded by 1198676.3.1063.peg.
- O-Acetyl-L-homoserine + Reduced thioredoxin + thiosulfate(2-) <=> Acetate + H+ + L-homocysteine + Sulfite + Oxidized thioredoxin in the cytosol. O-Acetyl-L-homoserine acetate-lyase (EC 2.5.1.49), encoded by SMUGS5_RS05255 or WP_002270219.1.
- O-Acetyl-L-serine + Reduced thioredoxin + thiosulfate(2-) <=> Acetate + L-cysteine + H+ + Sulfite + Oxidized thioredoxin in the cytosol. cysteine synthase (Thiosulfate) (EC 2.5.1.47), encoded by SMUGS5_RS02240.
- L-cysteine + H2O => Hydrogen sulfide + Ammonium + Pyruvate in the cytosol. Cysteine Desulfhydrase (EC 4.4.1.1), encoded by WP_032525464.1 or SMUGS5_RS06600.
- O-Acetyl-L-serine + Hydrogen sulfide => Acetate + L-cysteine + H+ in the cytosol. cysteine synthase (EC 2.5.1.47), encoded by 1198676.3.434_5.peg.
- O-Acetyl-L-homoserine + L-cysteine => Acetate + L-cystathionine + H+ in the cytosol. O-Acetyl-L-homoserine succinate-lyase (adding cysteine) (EC 2.5.1.48), encoded by 1198676.3.1536.peg or 1198676.3.1537.peg.
- L-cystathionine + H2O => L-homocysteine + Ammonium + Pyruvate in the cytosol. cystathionine b-lyase (EC 4.4.1.8), encoded by 1198676.3.1341_18.peg.
- S-Adenosyl-L-homocysteine + H2O <=> Adenosine + L-homocysteine in the cytosol. Adenosylhomocysteinase (EC 3.3.1.1), encoded by WP_002265790.1 or I6L88_RS00675 [WP_002263473.1].
- L-homocysteine + L-serine => L-cystathionine + H2O in the cytosol. Cystathionine Beta-Synthase (EC 4.2.1.22), encoded by 1198676.3.434_5.peg.
- S-Adenosyl-L-methionine + L-homocysteine => S-Adenosyl-L-homocysteine + H+ + L-methionine in the cytosol. homocysteine S-methyltransferase (EC 2.1.1.10), encoded by 1198676.3.865.peg.
- 5 Methyltetrahydropteroyltri L glutamate + S-Adenosyl-L-homocysteine + H+ <=> S-Adenosyl-L-methionine + Tetrahydropteroyltri L glutamate in the cytosol. Methyltransferase (EC 2.1.1.-), encoded by WP_002263061.1 or SMUGS5_RS06650 or SMUGS5_RS03955.
- 3 S-Adenosyl-L-methionine <=> 3 5-Methylthioadenosine + 4 H+ + Nicotianamine in the cytosol. S-adenosyl-L-methionine:S-adenosyl-L-methionine 3-amino-3-carboxypropyltransferase, encoded by SMUGS5_RS02240.
- S-Adenosyl-L-homocysteine + H2O <=> Adenine + S-Ribosyl-L-homocysteine in the cytosol. S-adenosylhomocysteine nucleosidase reversible (EC 3.2.2.9), encoded by SMUGS5_RS07350 and SMUGS5_RS07350.
- S-Ribosyl-L-homocysteine => 4,5-dihydroxy-2,3-pentanedione + L-homocysteine in the cytosol. S-ribosylhomocysteine cleavage enzyme (EC 4.4.1.21), encoded by SMUGS5_RS02145.
- L-homocysteine + S-Methyl-L-methionine => H+ + 2 L-methionine in the cytosol. Homocysteine Methyltransferase (EC 2.1.1.10), encoded by WP_002269978.1 or SMUGS5_RS04285.
- ATP + H2O + L-methionine => S-Adenosyl-L-methionine + phosphate + Diphosphate in the cytosol. Methionine Adenosyltransferase (EC 2.5.1.6), encoded by SMUGS5_RS07085 or SMUGS5_RS07080 or WP_002279828.1.
- L-Methionine Sulfoxide + Reduced thioredoxin <=> H2O + L-methionine + Oxidized thioredoxin in the cytosol. L-methionine-S-oxide reductase, reversible (EC 1.8.4.13, 1.8.4.14), encoded by SMUGS5_RS07305.
- 5 Methyltetrahydropteroyltri L glutamate + L-homocysteine => L-methionine + Tetrahydropteroyltri L glutamate in the cytosol. 5 methyltetrahydropteroyltriglutamate homocysteine S methyltransferase (EC 2.1.1.14), encoded by 1198676.3.796_18.peg.
- 3-Sulfolactate <=> H+ + Pyruvate + Sulfite in the cytosol. 3-sulfolactate bisulfite-lyase, encoded by SMUGS5_RS07225 or WP_002262786.1.
- Hydrogen sulfide + O-Succinyl-L-homoserine => H+ + L-homocysteine + Succinate in the cytosol. O-succinylhomoserine lyase (H2S), irreversible (EC 4.2.99.9), encoded by SMUGS5_RS05255.
- L-homoserine + Succinyl-CoA => CoA + O-Succinyl-L-homoserine in the cytosol. homoserine O-succinyltransferase (EC 2.3.1.46), encoded by 1198676.3.1332.peg.
- 3-Mercaptolactate + NAD+ <=> H+ + 3-mercaptopyruvate + NADH in the cytosol. 3-Mercaptolactate:NAD+ Oxidoreductase (EC 1.1.1.27), encoded by I6L88_RS03870 [WP_002262228.1] or SMUGS5_RS04990.
- Acetyl-CoA + L-serine => O-Acetyl-L-serine + CoA in the cytosol. Serine acetyltransferase (EC 2.3.1.30), encoded by 1198676.3.136_1.peg or 1198676.3.255_3.peg.

Genes: WP_002263061.1, SMUGS5_RS06650, SMUGS5_RS03955, WP_002265790.1, I6L88_RS00675, SMUGS5_RS07350, 1198676.3.1063.peg, SMUGS5_RS05255, WP_002270219.1, SMUGS5_RS02240, WP_032525464.1, SMUGS5_RS06600, 1198676.3.434_5.peg, 1198676.3.1341_18.peg, 1198676.3.865.peg, WP_002269978.1, SMUGS5_RS04285, SMUGS5_RS03010, 1198676.3.1332.peg, I6L88_RS03870, SMUGS5_RS04990, SMUGS5_RS07085, SMUGS5_RS07080, WP_002279828.1, 1198676.3.1536.peg, 1198676.3.1537.peg, SMUGS5_RS07305, 1198676.3.796_18.peg, SMUGS5_RS02145, 1198676.3.136_1.peg, 1198676.3.255_3.peg, SMUGS5_RS07225, WP_002262786.1

Subsystem: Methionine and cysteine metabolism